OptFlux repository model iIT341: Alanine Metabolism
Organism: Helicobacter pylori 26695
3 reactions and 3 genes.

1. L-alanine dehydrogenase (ALAD_L), EC 1.4.1.1
   L-Alanine + H2O + NAD+ => H+ + NADH + Ammonium + Pyruvate  (cytosol)
   Genes: HP1398

2. alanine racemase (ALAR), EC 5.1.1.1
   L-Alanine <=> D-Alanine  (cytosol)
   Genes: HP0941

3. D-Amino acid dehydrogenase (DAAD), EC 1.4.99.1
   D-Alanine + FAD + H2O => FADH2 + Ammonium + Pyruvate  (cytosol)
   Genes: HP0943

Genes: HP1398, HP0941, HP0943